AGORA2 Vibrio parahaemolyticus RIMD 2210633: Galactose metabolism
Organism: Vibrio parahaemolyticus RIMD 2210633
7 reactions and 8 genes.

1. 2-dehydro-3-deoxy-6-phosphogalactonate aldolase (DDPGALA), EC 4.1.2.21
   2-Dehydro-3-deoxy-D-galactonate 6-phosphate ⇌ Glyceraldehyde 3-phosphate + Pyruvate  (cytosol)
   Genes: g.421.peg.3332

2. galactose-6-phosphate isomerase (GAL6PI), EC 5.3.1.26
   6-Phospho-D-galactose ⇌ D-Tagatose 6-phosphate  (cytosol)
   Genes: g.421.peg.3498

3. Galactokinase (GALK), EC 2.7.1.6
   ATP + D-Galactose → ADP + D-galactopyranose 1-phosphate + proton  (cytosol)
   Genes: g.421.peg.1317

4. Galactose-1-Phosphate Uridylyltransferase (GALT), EC 2.7.7.10, 2.7.7.64
   D-galactopyranose 1-phosphate + proton + UTP ⇌ Diphosphate + UDP-D-galactose(2-)  (cytosol)
   Genes: g.421.peg.1311

5. UDPglucose 4-Epimerase (UDPG4E), EC 5.1.3.2
   UDPglucose ⇌ UDP-D-galactose(2-)  (cytosol)
   Genes: g.421.peg.1947 or g.421.peg.3415

6. UDPglucose-Hexose-1-Phosphate Uridylyltransferase (UGLT), EC 2.7.7.12
   D-galactopyranose 1-phosphate + UDPglucose ⇌ D-Glucose 1-phosphate + UDP-D-galactose(2-)  (cytosol)

7. UTP-Glucose-1-Phosphate Uridylyltransferase (GALU), EC 2.7.7.9
   D-Glucose 1-phosphate + proton + UTP ⇌ Diphosphate + UDPglucose  (cytosol)
   Genes: g.421.peg.1846 or g.421.peg.1773

Genes: g.421.peg.3332, g.421.peg.3498, g.421.peg.1317, g.421.peg.1311, g.421.peg.1846, g.421.peg.1773, g.421.peg.1947, g.421.peg.3415